One subsystem of Path2Models BMID000000140438, a genome-scale metabolic model of Paenibacillus polymyxa (strain SC2): 9 reactions and 8 genes.
The model assigns no subsystems; reactions are grouped by the KEGG pathway of their KEGG reaction, so a group may be only a fragment of its pathway. Arrows are two-way because the pipeline did not curate directions.

1. Acetyl-CoA:acetyl-CoA C-acetyltransferase, EC 2.3.1.16, 2.3.1.9
   CoA + acetoacetyl-CoA(4-) <-> 2 acetyl-CoA(4-)  (intracellular)
   Genes: PPSC2_c1256

2. Glutaryl-CoA:dihydrolipoamide S-succinyltransferase, EC 2.3.1.61
   dihydrolipoylprotein + glutaryl-CoA(5-) <-> CoA + [Dihydrolipoyllysine-residue succinyltransferase] S-glutaryldihydrolipoyllysine  (intracellular)
   Genes: PPSC2_c1450

3. 2-Oxoadipate:lipoamde 2-oxidoreductase(decarboxylating and acceptor-succinylating), EC 1.2.4.2
   2 H(+) + 2-oxoadipate(2-) + Enzyme N6-(lipoyl)lysine <-> CO(2) + [Dihydrolipoyllysine-residue succinyltransferase] S-glutaryldihydrolipoyllysine  (intracellular)
   Genes: PPSC2_c1449

4. N6-(L-1,3-Dicarboxypropyl)-L-lysine:NADP+ oxidoreductase (L-lysine-forming), EC 1.5.1.7, 1.5.1.8
   H2O + L-saccharopine + NADP(+) <-> H(+) + 2-oxoglutarate + NADPH + L-lysinium(1+)  (intracellular)
   Genes: PPSC2_c1839

5. N6-(L-1,3-Dicarboxypropyl)-L-lysine:NAD+ oxidoreductase (L-lysine-forming), EC 1.5.1.7
   H2O + L-saccharopine + NAD(+) <-> H(+) + NADH(2-) + 2-oxoglutarate + L-lysinium(1+)  (intracellular)
   Genes: PPSC2_c1839 or MetaCyc_GBY1_1924_MONOMER

6. L-2-aminoadipate:2-oxoglutarate aminotransferase, EC 2.6.1.39
   2-oxoglutarate + L-2-aminoadipate <-> 2-oxoadipate(2-) + L-glutamate  (intracellular)
   Genes: PPSC2_c3587

7. N6-(L-1,3-Dicarboxypropyl)-L-lysine:NAD+ oxidoreductase, EC 1.5.1.9
   H2O + L-saccharopine + NAD(+) <-> H(+) + NADH(2-) + allysine zwitterion + L-glutamate  (intracellular)
   Genes: MetaCyc_GBY1_1513_MONOMER

8. (S)-3-Hydroxybutanoyl-CoA:NAD+ oxidoreductase, EC 1.1.1.157, 1.1.1.211, 1.1.1.35
   H(+) + NADH(2-) + acetoacetyl-CoA(4-) <-> (S)-3-hydroxybutanoyl-CoA(4-) + NAD(+)  (intracellular)
   Genes: PPSC2_c3072

9. (S)-3-Hydroxybutanoyl-CoA hydro-lyase, EC 4.2.1.-, 4.2.1.116, 4.2.1.17, 4.2.1.55
   H2O + crotonoyl-CoA(4-) <-> (S)-3-hydroxybutanoyl-CoA(4-)  (intracellular)

Subsystem: Lysine degradation